A KEGG organism pathway
Organism: Variovorax sp. EBFNA2 (Prokaryotes > Bacteria > Betaproteobacteria > Variovorax)
Genes are placed on KEGG's reference pathway by orthology. The organism may not use every step.
Only part of this genome's gene assignments is listed here.

Reactions:
  D-Xylulose <=> D-Xylulose 5-phosphate. ATP + D-Xylulose <=> ADP + D-Xylulose 5-phosphate (R01639, EC 2.7.1.17). Catalysed by xylulokinase: xylB (RZE79_01010), xylB (RZE79_05145).
  D-Glucose 1-phosphate => UDP-glucose. UTP + D-Glucose 1-phosphate <=> Diphosphate + UDP-glucose (R00289, EC 2.7.7.9). Catalysed by UTP--glucose-1-phosphate uridylyltransferase: galU (RZE79_24435).
  D-Ribulose 5-phosphate <=> D-Xylulose 5-phosphate (R01529, EC 5.1.3.1). Catalysed by ribulose-phosphate 3-epimerase: rpe (RZE79_02720).
  D-Arabitol <=> D-Xylulose. D-Arabitol + NAD+ <=> D-Xylulose + NADH + H+ (R05604, EC 1.1.1.11). Catalysed by D-arabinitol 4-dehydrogenase: dalD (RZE79_05120).

The pathway described above: Pentose and glucuronate interconversions - Variovorax sp. EBFNA2
KEGG pathway vae00040
Class: Metabolism > Carbohydrate metabolism
